224308.43 (emmamglass/ProbioticsAndWomensHealth): Butanoate metabolism
Organism: Bacillus subtilis subsp. subtilis str. 168
11 reactions and 10 genes.
The model file names no subsystems; reactions are grouped by the subsystem or pathway that their identifiers have in BiGG, VMH, KEGG or MetaCyc, so a group may be only a fragment of its pathway.
The model names genes by KEGG entries, such as bsl:A7A1_2844. These are probably homologs, not this organism's own genes.

- Acetate + Butyryl-CoA <-> Butyrate + Acetyl-CoA in the cytosol. Butanoyl-CoA:acetate CoA-transferase (EC 2.8.3.8), encoded by bsl:A7A1_2844 or bsh:BSU6051_19720.
- ATP + Butyrate <-> Butanoylphosphate + ADP in the cytosol. Atp:Butanoate 1-Phosphotransferase (EC 2.7.2.7), encoded by bsu:BSU24070.
- Phosphate + Butyryl-CoA <-> Butanoylphosphate + CoA in the cytosol. Butanoyl-Coa:Phosphate Butanoyltransferase (EC 2.3.1.19), encoded by bsu:BSU24090.
- BDOH + NAD <-> ACTN + NADH + H+ in the cytosol. (R,R)-Butane-2,3-diol:NAD+ oxidoreductase (EC 1.1.1.4), encoded by bsu:BSU06240.
- ACTN + NAD <-> DTYL + NADH + H+ in the cytosol. Acetoin:NAD+ oxidoreductase (EC 1.1.1.-, 1.1.1.304, 1.1.1.5), encoded by bsy:I653_19580.
- (-)-acetoin + NAD <-> DTYL + NADH + H+ in the cytosol. (R)-Acetoin:NAD+ oxidoreductase (EC 1.1.1.303), encoded by bsu:BSU06240.
- (S,S)-2,3-Butanediol + NAD <-> NADH + H+ + ACTN in the cytosol. (S,S)-Butane-2,3-diol:NAD+ oxidoreductase (EC 1.1.1.76), encoded by bsy:I653_19580.
- Butanal + NADH + H+ <-> n-Butanol + NAD in the cytosol. rxn02527 (EC 1.1.1.-), encoded by cby:CLM_1584 or cck:Ccar_00050.
- NADPH + H+ + Butanal <-> NADP + n-Butanol in the cytosol. ENZRXN-201-RXN (EC 1.1.1.-), encoded by cby:CLM_1584 or cck:Ccar_00050.
- H+ + (2S)-2-hydroxy-2-methyl-3-oxobutanoate -> CO2 + (-)-acetoin in the cytosol. (S)-2-Hydroxy-2-Methyl-3-Oxobutanoate Carboxy-Lyase (EC 4.1.1.5), encoded by bsu:BSU36000.
- D-Malate + NAD <-> NADH + CO2 + Pyruvate in the cytosol. (R)-Malate:NAD+ oxidoreductase (decarboxylating) (EC 1.1.1.83), encoded by bsut:BSUB_00452.

Genes: bsl:A7A1_2844, bsh:BSU6051_19720, bsu:BSU06240, cby:CLM_1584, cck:Ccar_00050, bsu:BSU36000, bsut:BSUB_00452, bsu:BSU24070, bsy:I653_19580, bsu:BSU24090